1496.897 (emmamglass/PATHGENN): Citrate cycle (TCA cycle)
Organism: Clostridioides difficile
6 reactions and 7 genes.
The model file names no subsystems; reactions are grouped by the subsystem or pathway that their identifiers have in BiGG, VMH, KEGG or MetaCyc, so a group may be only a fragment of its pathway.
The model names genes by KEGG entries, such as gfe:Gferi_05280. These are probably homologs, not this organism's own genes.

- Succinate + Q ⇌ Fumarate + QH2 in the cytosol. Complex_II (EC 1.3.5.1), encoded by gfe:Gferi_05280 or abae:CL176_02520.
- L-Malate ⇌ H2O + Fumarate in the cytosol. Fumarate Hydratase (EC 4.2.1.2), encoded by cdf:CD630_10040 or cdf:CD630_10030.
- ATP + Pyruvate + H2CO3 → ADP + Phosphate + Oxaloacetate + H+ in the cytosol. Pyruvic Carboxylase (EC 6.4.1.1), encoded by cdf:CD630_00210.
- Citrate ⇌ H2O + cis-Aconitate in the cytosol. Aconitate Hydratase (EC 4.2.1.3, 4.2.1.4), encoded by cdf:CD630_08330.
- cis-Aconitate + H2O ⇌ Isocitrate in the cytosol. Aconitate Hydratase, Cytoplasmic, Putative / Citrate Hydro-Lyase/Aconitase, Putative (EC 4.2.1.3), encoded by cdf:CD630_08330.
- NAD + Isocitrate → NADH + CO2 + 2-Oxoglutarate in the cytosol. Isocitrate dehydrogenase (NAD+) (EC 1.1.1.286, 1.1.1.41), encoded by cdf:CD630_08340.

Genes: gfe:Gferi_05280, abae:CL176_02520, cdf:CD630_00210, cdf:CD630_10040, cdf:CD630_10030, cdf:CD630_08330, cdf:CD630_08340